One subsystem of Lactobacillus crispatus strain UMNLC22 (Tjmoutinho/Lactobacillus), a genome-scale metabolic model of Lactobacillus crispatus: 4 reactions and 5 genes.
The model file names no subsystems; reactions are grouped by the subsystem or pathway that their identifiers have in BiGG, VMH, KEGG or MetaCyc, so a group may be only a fragment of its pathway.

reaction | equation | compartment | EC | gene rule | PMID
galactarate hydro-lyase (5-dehydro-4-deoxy-D-glucarate-forming) | D-Mucic acid => H2O + 5-Dehydro-4-deoxy-D-glucarate | cytosol | 4.2.1.42 | 47770__SBML_DOTVSBML_DOT__peg_._1793 or 47770__SBML_DOTVSBML_DOT__peg_._2005 | -
D-glucarate hydro-lyase | D-Glucarate => H2O + 2-Dehydro-3-deoxy-D-glucarate | cytosol | 4.2.1.40 | 47770__SBML_DOTVSBML_DOT__peg_._2010 or 47770__SBML_DOTVSBML_DOT__peg_._2011 | -
D-Glucarate hydro-lyase | D-Glucarate => H2O + 5-Dehydro-4-deoxy-D-glucarate | cytosol | 4.2.1.40 | 47770__SBML_DOTVSBML_DOT__peg_._2010 or 47770__SBML_DOTVSBML_DOT__peg_._2011 | -
rxn07493 | Phosphate + H+ + GDP-L-galactose <=> GDP + L-Galactose 1-phosphate | cytosol | 2.7.7.-, 2.7.7.69 | 47770__SBML_DOTVSBML_DOT__peg_._1341 | -

Genes: 47770__SBML_DOTVSBML_DOT__peg_._1793, 47770__SBML_DOTVSBML_DOT__peg_._2005, 47770__SBML_DOTVSBML_DOT__peg_._2010, 47770__SBML_DOTVSBML_DOT__peg_._2011, 47770__SBML_DOTVSBML_DOT__peg_._1341

Subsystem: Ascorbate and aldarate metabolism